Fructose and mannose metabolism in Streptococcus pyogenes MGAS1882
Subsystem of 1010840.4 (emmamglass/PATHGENN), a genome-scale metabolic model of Streptococcus pyogenes MGAS1882. It holds 9 reactions and 20 genes.
The model file names no subsystems; reactions are grouped by the subsystem or pathway that their identifiers have in BiGG, VMH, KEGG or MetaCyc, so a group may be only a fragment of its pathway.
The model names genes by KEGG entries, such as paet:NCTC13378_01994. These are probably homologs, not this organism's own genes.

reaction | equation | compartment | EC | gene rule | PMID
Protein-N(pai)-phosphohistidine:sugar N(pai)-phosphotransferase | D-Fructose + Protein N-pros-phosphohistidine ⇌ D-fructose-1-phosphate + Protein histidine | cytosol | 2.7.1.69 | paet:NCTC13378_01994 or stg:MGAS15252_0689 | -
Fructose-1-Phosphate Kinase | ATP + D-fructose-1-phosphate ⇌ D-fructose-1,6-bisphosphate + ADP + H+ | cytosol | 2.7.1.56 | spm:spyM18_0913 | -
D-Fructose 1-phosphate D-glyceraldehyde-3-phosphate-lyase | D-fructose-1-phosphate ⇌ D-Glyceraldehyde + Glycerone-phosphate | cytosol | 4.1.2.13 | stg:MGAS15252_1451 | -
Protein-N(pai)-phosphohistidine:sugar N(pai)-phosphotransferase | beta-D-Mannose + Protein N-pros-phosphohistidine ⇌ D-mannose-6-phosphate + Protein histidine | cytosol | 2.7.1.69 | spy:SPy_1739 or ctyk:CTK_C03120 or spz:M5005_Spy1479 or stg:MGAS15252_0806 or spy:SPy_1060 or spm:spyM18_1812 or spz:M5005_Spy0782 or lzh:D1B17_12095 | -
D-mannose-6-phosphate aldose-ketose-isomerase | D-mannose-6-phosphate ⇌ 6-O-phosphonato-beta-D-fructofuranose | cytosol | 5.3.1.8 | spy:SPy_1810 | -
D-Mannitol-1-Phosphate:Nad+ 5-Oxidoreductase | D-mannitol-1-phosphate + NAD ⇌ NADH + H+ + 6-O-phosphonato-beta-D-fructofuranose | cytosol | 1.1.1.140 | smn:SMA_0917 or stg:MGAS15252_0983 | -
ATP:D-fructose 6-phosphotransferase | ATP + D-Fructose ⇌ ADP + H+ + 6-O-phosphonato-beta-D-fructofuranose | cytosol | 2.7.1.1, 2.7.1.4 | stg:MGAS15252_1382 | -
Protein-N(pai)-phosphohistidine:sugar N(pai)-phosphotransferase | D-Mannitol + Protein N-pros-phosphohistidine ⇌ 1-O-phosphonato-D-mannitol + Protein histidine | cytosol | 2.7.1.69 | stg:MGAS15252_0984 or spa:M6_Spy0971 or dat:HRM2_08670 | -
D-Allose-6-Phosphate Aldose-Ketose-Isomerase | D-Allose 6-phosphate ⇌ Allulose 6-phosphate | cytosol | 5.3.1.- | sacz:AOT14_00350 | -